Generic genome-scale metabolic model of Homo sapiens (lalith747/se23ucab012-imat-metabolic-pipeline): N-glycan metabolism
Organism: Homo sapiens
95 reactions and 69 genes.

reaction | equation | compartment | EC | gene rule | PMID
MAR00055: Alpha-Mannosidase | (alpha-D-mannosyl)2-beta-D-mannosyl-N-acetylglucosamine + 2 H2O -> beta-1,4-mannose-N-acetylglucosamine + 2 mannose | cytosol | 3.2.1.24 | MAN2C1 | -
MAR00471: Endo-Beta-N-Acetylglucosaminidase | de-Fuc form of PA6 (wo peptide linkage) + H2O -> de-Fuc, GlcNAc removed PA6 (wo peptide linkage) + N-acetylglucosamine | cytosol | 3.2.1.96 | ENGASE | 12114544
MAR01713: Sialidase | de-Fuc, GlcNAc removed PA6 (wo peptide linkage) + 2 H2O -> l2n2m2mn + 2 N-acetylneuraminate | cytosol | 3.2.1.18 | NEU2 or NEU4 | 10191093
MAR00472: Endo-Beta-N-Acetylglucosaminidase | H2O + n2m2nm -> n2m2nmn + N-acetylglucosamine | cytosol | 3.2.1.96 | ENGASE | 12114544
MAR00473: Endomannosidase (Glc1Man-Producing), Golgi Apparatus | (alpha-D-Glucosyl)-(alpha-D-mannosyl)8-beta-D-mannosyl-diacetylchitobiosyl-L-asparagine (protein) + H2O -> (alpha-D-mannosyl)7-beta-D-mannosyl-diacetylchitobiosyl-L-asparagine, isoform A (protein) + Glucose-1,3-Mannose Oligosaccharide | Golgi apparatus | - | - | 11007802, 12770767
MAR07310: mannosyl-oligosaccharide 1,2-alpha-mannosidase | (alpha-D-mannosyl)7-beta-D-mannosyl-diacetylchitobiosyl-L-asparagine, isoform A (protein) + H2O -> (alpha-D-mannosyl)6-beta-D-mannosyl-diacetylchitobiosyl-L-asparagine (protein) (A) + mannose | Golgi apparatus | 3.2.1.113 | MAN1A1 or MAN1C1 or MAN1B1 or MAN1A2 | -
MAR07315: mannosyl-oligosaccharide 1,2-alpha-mannosidase | (alpha-D-mannosyl)6-beta-D-mannosyl-diacetylchitobiosyl-L-asparagine (protein) (A) + H2O -> (alpha-D-mannosyl)5-beta-D-mannosyl-diacetylchitobiosyl-L-asparagine (protein) (C) + mannose | Golgi apparatus | 3.2.1.113 | MAN1A1 or MAN1C1 or MAN1B1 or MAN1A2 | -
MAR07320: mannosyl-oligosaccharide 1,2-alpha-mannosidase | (alpha-D-mannosyl)5-beta-D-mannosyl-diacetylchitobiosyl-L-asparagine (protein) (C) + H2O -> (alpha-D-mannosyl)4-beta-D-mannosyl-diacetylchitobiosyl-L-asparagine (protein) + mannose | Golgi apparatus | 3.2.1.113 | MAN1A1 or MAN1C1 or MAN1B1 or MAN1A2 | -
MAR07323: alpha-1,3-mannosyl-glycoprotein 2-beta-N-acetylglucosaminyltransferase | (alpha-D-mannosyl)4-beta-D-mannosyl-diacetylchitobiosyl-L-asparagine (protein) + UDP-N-acetylglucosamine -> H+ + nm4masn + UDP | Golgi apparatus | 2.4.1.101 | MGAT1 | -
MAR07324: mannosyl-oligosaccharide 1,3-1,6-alpha-mannosidase (nm4masn) | 2 H2O + nm4masn -> 2 mannose + nm2masn | Golgi apparatus | 3.2.1.114 | MAN2A1 or MAN2A2 | -
MAR07325: alpha-1,6-mannosyl-glycoprotein 2-beta-N-acetylglucosaminyltransferase (nm2masn) | nm2masn + UDP-N-acetylglucosamine -> H+ + n2m2masn + UDP | Golgi apparatus | 2.4.1.143 | MGAT2 | -
MAR07326: beta-1,4-mannosyl-glycoprotein 4-beta-N-acetylglucosaminyltransferase (n2m2masn) | n2m2masn + UDP-N-acetylglucosamine -> H+ + n2m2nmasn + UDP | Golgi apparatus | 2.4.1.144 | MGAT3 | -
MAR07327: n2m2masn to G00020 conversion | n2m2masn + UDP-N-acetylglucosamine -> G00020 + H+ + UDP | Golgi apparatus | 2.4.1.145 | MGAT4A or MGAT4B or MGAT4C | -
MAR07328: alpha-1,6-mannosylglycoprotein 6-beta-N-acetylglucosaminyltransferase (G00020) | G00020 + UDP-N-acetylglucosamine -> G00021 + H+ + UDP | Golgi apparatus | 2.4.1.155 | MGAT5 | -
MAR07329: MGAT4 (G00021) | G00021 + UDP-N-acetylglucosamine -> G00022 + H+ + UDP | Golgi apparatus | 2.4.1.201 | MGAT4C | 10570912
MAR07332: fucosyltransferase (GDP-L-fucose) | GDP-L-fucose + n2m2masn -> fn2m2masn + GDP + H+ | Golgi apparatus | 2.4.1.68 | FUT8 | -
MAR07333: beta-N-acetylglucosaminylglycopeptide beta-1,4-galactosyltransferase (fn2m2masn) | fn2m2masn + 2 UDP-galactose -> 2 H+ + l2fn2m2masn + 2 UDP | Golgi apparatus | 2.4.1.38 | B4GALT1 or B4GALT2 or B4GALT5 or B4GALT3 | -
MAR07334: beta-galactoside alpha-(2,6)-sialyltransferase (CMP-N-acetylneuraminate) | 2 CMP-N-acetylneuraminate + l2fn2m2masn -> 2 CMP + 2 H+ + PA6 | Golgi apparatus | 2.4.3.1 | ST6GAL1 or ST6GAL2 | -
MAR08693: n2m2masn to n3m2masn conversion | n2m2masn + UDP-N-acetylglucosamine -> H+ + n3m2masn + UDP | Golgi apparatus | 2.4.1.145 | MGAT4A or MGAT4B or MGAT4C | -
MAR08694: alpha-1,6-mannosylglycoprotein 6-beta-N-acetylglucosaminyltransferase (n3m2masn) | n3m2masn + UDP-N-acetylglucosamine -> H+ + n4m2masn + UDP | Golgi apparatus | 2.4.1.155 | MGAT5 | -
MAR08695: n4m2masn to n5m2masn conversion | n4m2masn + UDP-N-acetylglucosamine -> H+ + n5m2masn + UDP | Golgi apparatus | - | - | -
MAR07313: mannosyl-oligosaccharide 1,2-alpha-mannosidase | (alpha-D-mannosyl)7-beta-D-mannosyl-diacetylchitobiosyl-L-asparagine, isoform A (protein) + H2O -> (alpha-D-mannosyl)6-beta-D-mannosyl-diacetylchitobiosyl-L-asparagine (protein) (C) + mannose | Golgi apparatus | 3.2.1.113 | MAN1A1 or MAN1C1 or MAN1B1 or MAN1A2 | -
MAR07319: mannosyl-oligosaccharide 1,2-alpha-mannosidase | (alpha-D-mannosyl)6-beta-D-mannosyl-diacetylchitobiosyl-L-asparagine (protein) (C) + H2O -> (alpha-D-mannosyl)5-beta-D-mannosyl-diacetylchitobiosyl-L-asparagine (protein) (C) + mannose | Golgi apparatus | 3.2.1.113 | MAN1A1 or MAN1C1 or MAN1B1 or MAN1A2 | -
MAR00474: Endomannosidase (Glc2Man-Producing), Golgi Apparatus | (alpha-D-Glucosyl)2-(alpha-D-mannosyl)8-beta-D-mannosyl-diacetylchitobiosyl-L-asparagine (protein) + H2O -> (alpha-D-mannosyl)7-beta-D-mannosyl-diacetylchitobiosyl-L-asparagine, isoform A (protein) + (2)[Glucose-1,3]-Mannose Oligosaccharide | Golgi apparatus | 3.2.1.96 | - | 11007802, 12770767
MAR00475: Endomannosidase (Glc3Man-Producing), Golgi Apparatus | (alpha-D-Glucosyl)3-(alpha-D-mannosyl)8-beta-D-mannosyl-diacetylchitobiosyl-L-asparagine (protein) + H2O -> (alpha-D-mannosyl)7-beta-D-mannosyl-diacetylchitobiosyl-L-asparagine, isoform A (protein) + Glucose-1,2-(2)[Glucose-1,3]-Mannose Oligosaccharide | Golgi apparatus | 3.2.1.96 | - | 11007802, 12770767
MAR00480: Endomannosidase (M6Masnc-Producing), Golgi Apparatus | glucosyl-(alpha-D-mannosyl)7-beta-D-mannosyl-diacetylchitobiosyl-L-asparagine, isoform C (protein) + H2O -> (alpha-D-mannosyl)6-beta-D-mannosyl-diacetylchitobiosyl-L-asparagine (protein) (C) + Glucose-1,3-Mannose Oligosaccharide | Golgi apparatus | 3.2.1.96 | - | 11007802
MAR00485: Endomannosidase (M6Masnb2-Producing), Golgi Apparatus | glucosyl-(alpha-D-mannosyl)7-beta-D-mannosyl-diacetylchitobiosyl-L-asparagine, isoform B (protein) + H2O -> (alpha-D-mannosyl)6-beta-D-mannosyl-diacetylchitobiosyl-L-asparagine (protein) (B2) + Glucose-1,3-Mannose Oligosaccharide | Golgi apparatus | 3.2.1.96 | - | -
MAR07317: mannosyl-oligosaccharide 1,2-alpha-mannosidase | (alpha-D-mannosyl)6-beta-D-mannosyl-diacetylchitobiosyl-L-asparagine (protein) (B2) + H2O -> (alpha-D-mannosyl)5-beta-D-mannosyl-diacetylchitobiosyl-L-asparagine (protein) (B1) + mannose | Golgi apparatus | 3.2.1.113 | MAN1A1 or MAN1C1 or MAN1B1 or MAN1A2 | -
MAR07321: mannosyl-oligosaccharide 1,2-alpha-mannosidase | (alpha-D-mannosyl)5-beta-D-mannosyl-diacetylchitobiosyl-L-asparagine (protein) (B1) + H2O -> (alpha-D-mannosyl)4-beta-D-mannosyl-diacetylchitobiosyl-L-asparagine (protein) + mannose | Golgi apparatus | 3.2.1.113 | MAN1A1 or MAN1C1 or MAN1B1 or MAN1A2 | -
MAR07318: mannosyl-oligosaccharide 1,2-alpha-mannosidase | (alpha-D-mannosyl)6-beta-D-mannosyl-diacetylchitobiosyl-L-asparagine (protein) (B2) + H2O -> (alpha-D-mannosyl)5-beta-D-mannosyl-diacetylchitobiosyl-L-asparagine (protein) (B2) + mannose | Golgi apparatus | 3.2.1.113 | MAN1A1 or MAN1C1 or MAN1B1 or MAN1A2 | -
MAR07322: mannosyl-oligosaccharide 1,2-alpha-mannosidase | (alpha-D-mannosyl)5-beta-D-mannosyl-diacetylchitobiosyl-L-asparagine (protein) (B2) + H2O -> (alpha-D-mannosyl)4-beta-D-mannosyl-diacetylchitobiosyl-L-asparagine (protein) + mannose | Golgi apparatus | 3.2.1.113 | MAN1A1 or MAN1C1 or MAN1B1 or MAN1A2 | -
MAR00554: Endomannosidase (M5Masnb1-Producing), Golgi Apparatus | glucosyl-(alpha-D-mannosyl)6-beta-D-mannosyl-diacetylchitobiosyl-L-asparagine (protein) + H2O -> (alpha-D-mannosyl)5-beta-D-mannosyl-diacetylchitobiosyl-L-asparagine (protein) (B1) + Glucose-1,3-Mannose Oligosaccharide | Golgi apparatus | 3.2.1.96 | - | -
MAR01532: (2E,6E)-farnesyl diphosphate synthase (dimethylallyl-PP) | dimethylallyl-PP + farnesyl-PP -> PPi + trans,trans,cis-geranyl-geranyl-pp | cytosol | 2.5.1.10 | GGPS1 or FDPS | 9741684, 9054372
MAR07254: dehydrodolichyl diphosphate synthase subunit (isopentenyl-pPP) | 16 isopentenyl-pPP + trans,trans,cis-geranyl-geranyl-pp -> dehydrodolichol-diphosphate + 16 PPi | cytosol | 2.5.1.87 | DHDDS | -
MAR07258: dehydrodolichol-diphosphate hydrolysis | dehydrodolichol-diphosphate + H2O -> dehydrodolichol-phosphate + H+ + Pi | cytosol | - | - | -
MAR07259: dehydrodolichol-phosphate hydrolysis | dehydrodolichol-phosphate + H2O -> dehydrodolichol + Pi | cytosol | - | - | -
MAR07260: dehydrodolichol reduction | dehydrodolichol + H+ + NADPH -> dolichol + NADP+ | cytosol | - | - | -
MAR00333: Dolichol Diffusion, Human (Uterus) | dolichol [endoplasmic reticulum] <-> dolichol [cytosol] | several | 3.6.1.43 | - | -
MAR07263: CTP:dolichol O-phosphotransferase | CTP + dolichol -> CDP + dolichyl-phosphate + H+ | cytosol | 2.7.1.108 | DOLK | -
MAR01818: UDPglucose:Dolichyl-Phosphate Beta-D-Glucosyltransferase (Liver) | dolichyl-phosphate + UDP-glucose -> dolichyl-D-glucosyl-phosphate + UDP | cytosol | 2.4.1.117 | ALG5 | 8280060
MAR00316: Dolichyl Beta-D-Glucosyl Phosphate Flippase (Liver) | dolichyl-D-glucosyl-phosphate [cytosol] -> dolichyl-D-glucosyl-phosphate [endoplasmic reticulum] | several | - | - | 12137737
MAR07279: ALG6 alpha-1,3-glucosyltransferase | dolichyl-D-glucosyl-phosphate + G00007 -> dolichyl-phosphate + G10598 + H+ | endoplasmic reticulum | 2.4.1.267 | ALG6 | -
MAR07261: ALG10 alpha-1,2-glucosyltransferase (dolichyl-phosphate) | dolichyl-phosphate + H2O -> dolichol + Pi | endoplasmic reticulum | 2.4.1.256 | ALG10 | -
MAR07278: UDPglucose:dolichyl-phosphate beta-D-glucosyltransferase | dolichyl-phosphate + UDP-glucose -> dolichyl-D-glucosyl-phosphate + UDP | endoplasmic reticulum | 2.4.1.117 | ALG5 | -
MAR07280: ALG8 alpha-1,3-glucosyltransferase | dolichyl-D-glucosyl-phosphate + G10598 -> dolichyl-phosphate + G10599 + H+ | endoplasmic reticulum | 2.4.1.265 | ALG8 | -
MAR07281: dolichyl-D-glucosyl-phosphate to G00008 conversion | dolichyl-D-glucosyl-phosphate + G10599 -> (Glc)3 (GlcNAc)2 (Man)9 (PP-Dol)1 + dolichyl-phosphate + H+ | endoplasmic reticulum | 2.4.1.256 | ALG10 or ALG10B or ALG8 | -
MAR07285: dolichyl-diphosphooligosaccharide-protein glycotransferase (G00008) | (Glc)3 (GlcNAc)2 (Man)9 (PP-Dol)1 + [protein]-L-asparagine -> (alpha-D-Glucosyl)3-(alpha-D-mannosyl)8-beta-D-mannosyl-diacetylchitobiosyl-L-asparagine (protein) + dolichyl-diphosphate + H+ | endoplasmic reticulum | 2.4.99.18 | (RPN2 and DAD1 and STT3A and RPN1 and DDOST) or (TUSC3 and RPN2 and DAD1 and STT3B and RPN1 and DDOST) | -
MAR07286: mannosyl-oligosaccharide glucosidase | (alpha-D-Glucosyl)3-(alpha-D-mannosyl)8-beta-D-mannosyl-diacetylchitobiosyl-L-asparagine (protein) + H2O -> (alpha-D-Glucosyl)2-(alpha-D-mannosyl)8-beta-D-mannosyl-diacetylchitobiosyl-L-asparagine (protein) + glucose | endoplasmic reticulum | 3.2.1.106 | MOGS | -
MAR07287: glucosidase II alpha subunit | (alpha-D-Glucosyl)2-(alpha-D-mannosyl)8-beta-D-mannosyl-diacetylchitobiosyl-L-asparagine (protein) + H2O -> (alpha-D-Glucosyl)-(alpha-D-mannosyl)8-beta-D-mannosyl-diacetylchitobiosyl-L-asparagine (protein) + glucose | endoplasmic reticulum | 3.2.1.84 | GANAB | -
MAR07288: (alpha-D-Glucosyl)-(alpha-D... hydrolysis | (alpha-D-Glucosyl)-(alpha-D-mannosyl)8-beta-D-mannosyl-diacetylchitobiosyl-L-asparagine (protein) + H2O -> glucosyl-(alpha-D-mannosyl)7-beta-D-mannosyl-diacetylchitobiosyl-L-asparagine, isoform C (protein) + mannose | endoplasmic reticulum | - | - | -
MAR07291: mannosyl-oligosaccharide 1,2-alpha-mannosidase | glucosyl-(alpha-D-mannosyl)7-beta-D-mannosyl-diacetylchitobiosyl-L-asparagine, isoform C (protein) + H2O -> glucosyl-(alpha-D-mannosyl)6-beta-D-mannosyl-diacetylchitobiosyl-L-asparagine (protein) + mannose | endoplasmic reticulum | 3.2.1.113 | MAN1A1 or MAN1C1 or MAN1B1 or MAN1A2 | -
MAR07289: mannosyl-oligosaccharide 1,2-alpha-mannosidase | (alpha-D-Glucosyl)-(alpha-D-mannosyl)8-beta-D-mannosyl-diacetylchitobiosyl-L-asparagine (protein) + H2O -> glucosyl-(alpha-D-mannosyl)7-beta-D-mannosyl-diacetylchitobiosyl-L-asparagine, isoform B (protein) + mannose | endoplasmic reticulum | 3.2.1.113 | MAN1A1 or MAN1C1 or MAN1B1 or MAN1A2 | -
MAR07292: glucosyl-(alpha-D-mannosyl)7... hydrolysis | glucosyl-(alpha-D-mannosyl)7-beta-D-mannosyl-diacetylchitobiosyl-L-asparagine, isoform B (protein) + H2O -> glucosyl-(alpha-D-mannosyl)6-beta-D-mannosyl-diacetylchitobiosyl-L-asparagine (protein) + mannose | endoplasmic reticulum | - | - | -
MAR07290: (alpha-D-Glucosyl)-(alpha-D... hydrolysis | (alpha-D-Glucosyl)-(alpha-D-mannosyl)8-beta-D-mannosyl-diacetylchitobiosyl-L-asparagine (protein) + H2O -> (alpha-D-mannosyl)8-beta-D-mannosyl-diacetylchitobiosyl-L-asparagine (protein) + glucose | endoplasmic reticulum | - | - | -
MAR07293: mannosyl-oligosaccharide 1,2-alpha-mannosidase | (alpha-D-mannosyl)8-beta-D-mannosyl-diacetylchitobiosyl-L-asparagine (protein) + H2O -> (alpha-D-mannosyl)7-beta-D-mannosyl-diacetylchitobiosyl-L-asparagine, isoform B (protein) + mannose | endoplasmic reticulum | 3.2.1.113 | MAN1A1 or MAN1C1 or MAN1B1 or MAN1A2 | -
MAR08691: Dolichyl-diphosphate phosphohydrolase | dolichyl-diphosphate + H2O -> dolichyl-phosphate + H+ + Pi | endoplasmic reticulum | 3.6.1.43 | DOLPP1 | -
MAR08692: dolichyl-D-glucosyl-phosphate hydrolysis | dolichyl-D-glucosyl-phosphate + H2O -> dolichyl-phosphate + glucose + H+ | endoplasmic reticulum | - | - | -
MAR07264: dolichyl-phosphate N-acetylglucosaminephosphotransferase (dolichyl-phosphate) | dolichyl-phosphate + UDP-N-acetylglucosamine -> N-acetyl-D-glucosaminyldiphosphodolichol + UMP | cytosol | 2.7.8.15 | DPAGT1 | -
MAR07265: N-acetylglucosaminyldiphosphodolichol N-acetylglucosaminyltransferase | N-acetyl-D-glucosaminyldiphosphodolichol + UDP-N-acetylglucosamine -> H+ + N,N-chitobiosyldiphosphodolichol + UDP | cytosol | 2.4.1.141 | ALG13 or ALG14 | -
MAR07266: ALG1 chitobiosyldiphosphodolichol beta-mannosyltransferase (GDP-mannose) | GDP-mannose + N,N-chitobiosyldiphosphodolichol -> beta-D-mannosyldiacetylchitobiosyldiphosphodolichol + GDP + H+ | cytosol | 2.4.1.142 | ALG1 | -
MAR07267: GDPmannose:glycolipid 1,3-alpha-D-mannosyltransferase | beta-D-mannosyldiacetylchitobiosyldiphosphodolichol + GDP-mannose -> alpha-D-mannosyl-beta-D-mannosyl-diacetylchitobiosyldiphosphodolichol + GDP + H+ | cytosol | 2.4.1.132 | ALG2 | -
MAR07268: ALG2 alpha-1,3/1,6-mannosyltransferase | alpha-D-mannosyl-beta-D-mannosyl-diacetylchitobiosyldiphosphodolichol + GDP-mannose -> G00005 + GDP + H+ | cytosol | 2.4.1.257 | ALG2 | -
MAR07269: GDP-mannose:glycolipid 1,2-alpha-D-mannosyltransferase | G00005 + GDP-mannose -> G10526 + GDP + H+ | cytosol | 2.4.1.131 | ALG11 | -
MAR07270: GDP-mannose:glycolipid 1,2-alpha-D-mannosyltransferase | G10526 + GDP-mannose -> G00006 + GDP + H+ | cytosol | 2.4.1.131 | ALG11 | -
MAR07271: GDPmannose:dolichyl-phosphate O-beta-D-mannosyltransferase | dolichyl-phosphate + GDP-mannose -> dolichyl-phosphate-D-mannose + GDP | cytosol | 2.4.1.83 | (DPM1 and DPM2 and DPM3) or ALG12 | -
MAR07256: Dolichyl-diphosphate phosphohydrolase | dolichyl-diphosphate + H2O -> dolichyl-phosphate + H+ + Pi | cytosol | 3.6.1.43 | DOLPP1 | -
MAR07274: ALG3 alpha-1,3-mannosyltransferase (dolichyl-phosphate-D-mannose) | dolichyl-phosphate-D-mannose + G00006 -> dolichyl-phosphate + G10595 + H+ | endoplasmic reticulum | 2.4.1.258 | ALG3 | -
MAR07275: dolichyl-P-Man:Man6GlcNAc2-PP-dolichol alpha-1,2-mannosyltransferase | dolichyl-phosphate-D-mannose + G10595 -> dolichyl-phosphate + G10596 + H+ | endoplasmic reticulum | 2.4.1.259 | (DPM1 and DPM2 and DPM3) or ALG9 | -
MAR07276: dolichyl-P-Man:Man7GlcNAc2-PP-dolichol alpha-1,6-mannosyltransferase | dolichyl-phosphate-D-mannose + G10596 -> dolichyl-phosphate + G10597 + H+ | endoplasmic reticulum | 2.4.1.260 | ALG12 or ALG3 | -
MAR07277: ALG9 alpha-1,2-mannosyltransferase (dolichyl-phosphate-D-mannose) | dolichyl-phosphate-D-mannose + G10597 -> dolichyl-phosphate + G00007 + H+ | endoplasmic reticulum | 2.4.1.261 | ALG9 | -
MAR07301: (alpha-D-Glucosyl)3-(alpha-D... hydrolysis | (alpha-D-Glucosyl)3-(alpha-D-mannosyl)8-beta-D-mannosyl-diacetylchitobiosyl-L-asparagine (protein) + 4 H2O -> (alpha-D-mannosyl)7-beta-D-mannosyl-diacetylchitobiosyl-L-asparagine, isoform A (protein) + 3 glucose + mannose | Golgi apparatus | - | - | -
MAR07302: (alpha-D-Glucosyl)2-(alpha-D... hydrolysis | (alpha-D-Glucosyl)2-(alpha-D-mannosyl)8-beta-D-mannosyl-diacetylchitobiosyl-L-asparagine (protein) + 3 H2O -> (alpha-D-mannosyl)7-beta-D-mannosyl-diacetylchitobiosyl-L-asparagine, isoform A (protein) + 2 glucose + mannose | Golgi apparatus | - | - | -
MAR07303: (alpha-D-Glucosyl)-(alpha-D... hydrolysis | (alpha-D-Glucosyl)-(alpha-D-mannosyl)8-beta-D-mannosyl-diacetylchitobiosyl-L-asparagine (protein) + 2 H2O -> (alpha-D-mannosyl)7-beta-D-mannosyl-diacetylchitobiosyl-L-asparagine, isoform A (protein) + glucose + mannose | Golgi apparatus | - | - | -
MAR07304: glucosyl-(alpha-D-mannosyl)7... hydrolysis | glucosyl-(alpha-D-mannosyl)7-beta-D-mannosyl-diacetylchitobiosyl-L-asparagine, isoform C (protein) + 2 H2O -> (alpha-D-mannosyl)6-beta-D-mannosyl-diacetylchitobiosyl-L-asparagine (protein) (C) + glucose + mannose | Golgi apparatus | - | - | -
MAR07305: glucosyl-(alpha-D-mannosyl)7... hydrolysis | glucosyl-(alpha-D-mannosyl)7-beta-D-mannosyl-diacetylchitobiosyl-L-asparagine, isoform B (protein) + 2 H2O -> (alpha-D-mannosyl)6-beta-D-mannosyl-diacetylchitobiosyl-L-asparagine (protein) (B2) + glucose + mannose | Golgi apparatus | - | - | -
MAR07306: glucosyl-(alpha-D-mannosyl)6... hydrolysis | glucosyl-(alpha-D-mannosyl)6-beta-D-mannosyl-diacetylchitobiosyl-L-asparagine (protein) + 2 H2O -> (alpha-D-mannosyl)5-beta-D-mannosyl-diacetylchitobiosyl-L-asparagine (protein) (B1) + glucose + mannose | Golgi apparatus | - | - | -
MAR07308: mannosyl-oligosaccharide 1,2-alpha-mannosidase | (alpha-D-mannosyl)8-beta-D-mannosyl-diacetylchitobiosyl-L-asparagine (protein) + H2O -> (alpha-D-mannosyl)7-beta-D-mannosyl-diacetylchitobiosyl-L-asparagine, isoform A (protein) + mannose | Golgi apparatus | 3.2.1.113 | MAN1A1 or MAN1C1 or MAN1B1 or MAN1A2 | -
MAR07309: mannosyl-oligosaccharide 1,2-alpha-mannosidase | (alpha-D-mannosyl)8-beta-D-mannosyl-diacetylchitobiosyl-L-asparagine (protein) + H2O -> (alpha-D-mannosyl)7-beta-D-mannosyl-diacetylchitobiosyl-L-asparagine, isoform C (protein) + mannose | Golgi apparatus | 3.2.1.113 | MAN1A1 or MAN1C1 or MAN1B1 or MAN1A2 | -
MAR07314: mannosyl-oligosaccharide 1,2-alpha-mannosidase | (alpha-D-mannosyl)7-beta-D-mannosyl-diacetylchitobiosyl-L-asparagine, isoform C (protein) + H2O -> (alpha-D-mannosyl)6-beta-D-mannosyl-diacetylchitobiosyl-L-asparagine (protein) (C) + mannose | Golgi apparatus | 3.2.1.113 | MAN1A1 or MAN1C1 or MAN1B1 or MAN1A2 | -
MAR07311: mannosyl-oligosaccharide 1,2-alpha-mannosidase | (alpha-D-mannosyl)7-beta-D-mannosyl-diacetylchitobiosyl-L-asparagine, isoform B (protein) + H2O -> (alpha-D-mannosyl)6-beta-D-mannosyl-diacetylchitobiosyl-L-asparagine (protein) (B1) + mannose | Golgi apparatus | 3.2.1.113 | MAN1A1 or MAN1C1 or MAN1B1 or MAN1A2 | -
MAR07316: mannosyl-oligosaccharide 1,2-alpha-mannosidase | (alpha-D-mannosyl)6-beta-D-mannosyl-diacetylchitobiosyl-L-asparagine (protein) (B1) + H2O -> (alpha-D-mannosyl)5-beta-D-mannosyl-diacetylchitobiosyl-L-asparagine (protein) (B1) + mannose | Golgi apparatus | 3.2.1.113 | MAN1A1 or MAN1C1 or MAN1B1 or MAN1A2 | -
MAR07312: mannosyl-oligosaccharide 1,2-alpha-mannosidase | (alpha-D-mannosyl)7-beta-D-mannosyl-diacetylchitobiosyl-L-asparagine, isoform B (protein) + H2O -> (alpha-D-mannosyl)6-beta-D-mannosyl-diacetylchitobiosyl-L-asparagine (protein) (B2) + mannose | Golgi apparatus | 3.2.1.113 | MAN1A1 or MAN1C1 or MAN1B1 or MAN1A2 | -
MAR07580: alpha-L-fucosidase (PA6) | H2O + PA6 -> 6-deoxy-L-galactose + de-Fuc form of PA6 | extracellular | 3.2.1.51 | FUCA2 or FUCA1 | -
MAR07582: alpha-L-fucosidase (PA6) | H2O + PA6 -> 6-deoxy-L-galactose + de-Fuc form of PA6 | lysosome | 3.2.1.51 | FUCA2 or FUCA1 | -
MAR07574: aspartylglucosaminidase (de-Fuc form of PA6) | de-Fuc form of PA6 + H2O -> [protein]-L-asparagine + de-Fuc form of PA6 (wo peptide linkage) | lysosome | 3.5.1.26 | AGA | -
MAR07575: endo-beta-N-acetylglucosaminidase (de-Fuc form of PA6 (wo peptide linkage)) | de-Fuc form of PA6 (wo peptide linkage) + H2O -> de-Fuc, GlcNAc removed PA6 (wo peptide linkage) + N-acetylglucosamine | lysosome | 3.2.1.96 | ENGASE | -
MAR07576: carboxypeptidase C (de-Fuc, GlcNAc removed PA6 (wo peptide linkage)) | de-Fuc, GlcNAc removed PA6 (wo peptide linkage) + 2 H2O -> l2n2m2mn + 2 N-acetylneuraminate | lysosome | 3.4.16.5, 3.2.1.18, 3.2.1.23 | CTSA or NEU2 or NEU3 or GLB1 or NEU4 or NEU1 | -
MAR07577: N-acetylgalactosamine-6-sulfatase (l2n2m2mn) | 2 H2O + l2n2m2mn -> 2 galactose + n2m2mn | lysosome | 3.1.6.4, 3.2.1.18, 3.2.1.23, 3.4.16.5 | CTSA and GALNS and GLB1 and NEU1 | -
MAR07578: beta-N-acetylhexosaminidase (n2m2mn) | 2 H2O + n2m2mn -> (alpha-D-mannosyl)2-beta-D-mannosyl-N-acetylglucosamine + 2 N-acetylglucosamine | lysosome | 3.2.1.52 | HEXB or HEXD or HEXA | -
MAR07428: alpha-mannosidase ((alpha-D-mannosyl)2-beta-D-mannosyl-N-acetylglucosamine) | (alpha-D-mannosyl)2-beta-D-mannosyl-N-acetylglucosamine + 2 H2O -> beta-1,4-mannose-N-acetylglucosamine + 2 mannose | lysosome | 3.2.1.24 | MAN2B2 or MAN2B1 or MAN2C1 | -
MAR07429: mannosidase beta (beta-1,4-mannose-N-acetylglucosamine) | beta-1,4-mannose-N-acetylglucosamine + H2O -> mannose + N-acetylglucosamine | lysosome | 3.2.1.25 | MANBA | -
MAR07585: aspartylglucosaminidase (n2m2nmasn) | H2O + n2m2nmasn -> [protein]-L-asparagine + n2m2nm | lysosome | 3.5.1.26 | AGA | -
MAR07586: endo-beta-N-acetylglucosaminidase (n2m2nm) | H2O + n2m2nm -> n2m2nmn + N-acetylglucosamine | lysosome | 3.2.1.96 | ENGASE | -
MAR07587: beta-N-acetylhexosaminidase (n2m2nmn) | 3 H2O + n2m2nmn -> (alpha-D-mannosyl)2-beta-D-mannosyl-N-acetylglucosamine + 3 N-acetylglucosamine | lysosome | 3.2.1.52 | HEXB or HEXD | -
MAR11409: tetrahydrofolate synthase (farnesyl-PP) | farnesyl-PP + isopentenyl-pPP -> PPi + trans,trans,cis-geranyl-geranyl-pp | cytosol | 6.3.2.17 | - | -